A KEGG organism pathway
Organism: Komagataella phaffii (Eukaryotes > Fungi > Ascomycetes > Pichiomycetes) (part 1 of 3)
The steps and any description are KEGG's general ones. This genome's genes are matched to them by orthology.

Reaction sequence 1:
Step 1: trans,trans-Farnesyl diphosphate <=> Presqualene diphosphate. 2 trans,trans-Farnesyl diphosphate <=> Diphosphate + Presqualene diphosphate (R00702, EC 2.5.1.21). Catalysed by farnesyl-diphosphate farnesyltransferase: PAS_chr3_0317.
Step 2: Presqualene diphosphate <=> Squalene. Presqualene diphosphate + NADPH + H+ <=> Diphosphate + Squalene + NADP+ (R02872, EC 2.5.1.21). Catalysed by farnesyl-diphosphate farnesyltransferase: PAS_chr3_0317.
Step 3: Squalene <=> (S)-2,3-Epoxysqualene. Squalene + Oxygen + [Reduced NADPH---hemoprotein reductase] <=> (S)-2,3-Epoxysqualene + [Oxidized NADPH---hemoprotein reductase] + H2O (R02874, EC 1.14.14.17). Catalysed by squalene monooxygenase: PAS_chr3_0124.
Step 4: (S)-2,3-Epoxysqualene <=> Lanosterol (R03199, EC 5.4.99.7). Catalysed by lanosterol synthase: PAS_chr2-1_0391.
Step 5: Lanosterol <=> 4,4-Dimethyl-5alpha-cholesta-8,14,24-trien-3beta-ol. Lanosterol + 3 [Reduced NADPH---hemoprotein reductase] + 3 Oxygen <=> 4,4-Dimethyl-5alpha-cholesta-8,14,24-trien-3beta-ol + Formate + 3 [Oxidized NADPH---hemoprotein reductase] + 4 H2O (R05640, EC 1.14.14.154). Catalysed by sterol 14alpha-demethylase: PAS_chr3_0957.
Step 6: 4,4-Dimethyl-5alpha-cholesta-8,14,24-trien-3beta-ol <=> 14-Demethyllanosterol. 14-Demethyllanosterol + NADP+ <=> 4,4-Dimethyl-5alpha-cholesta-8,14,24-trien-3beta-ol + NADPH + H+ (R05639, EC 1.3.1.70). Catalysed by Delta14-sterol reductase: PAS_chr1-1_0411.
Step 7: 14-Demethyllanosterol <=> 4alpha-Methylzymosterol-4-carboxylate. 14-Demethyllanosterol + 6 Ferrocytochrome b5 + 3 Oxygen + 6 H+ <=> 4alpha-Methylzymosterol-4-carboxylate + 6 Ferricytochrome b5 + 4 H2O (R07509, EC 1.14.18.9). Catalysed by methylsterol monooxygenase: PAS_chr3_0053.
Step 8: 4alpha-Methylzymosterol-4-carboxylate <=> 3-Keto-4-methylzymosterol. 4alpha-Methylzymosterol-4-carboxylate + NADP+ <=> 3-Keto-4-methylzymosterol + NADPH + H+ + CO2 (R07494, EC 1.1.1.170). Catalysed by sterol-4alpha-carboxylate 3-dehydrogenase (decarboxylating): PAS_chr1-4_0604.
Step 9: 3-Keto-4-methylzymosterol <=> 4alpha-Methylzymosterol. 3-Keto-4-methylzymosterol + NADPH + H+ <=> 4alpha-Methylzymosterol + NADP+ (R07495, EC 1.1.1.270). Catalysed by 3-keto steroid reductase: PAS_chr2-1_0628.
Step 10: 4alpha-Methylzymosterol <=> 4alpha-Carboxy-5alpha-cholesta-8,24-dien-3beta-ol. 4alpha-Methylzymosterol + 6 Ferrocytochrome b5 + 3 Oxygen + 6 H+ <=> 4alpha-Carboxy-5alpha-cholesta-8,24-dien-3beta-ol + 6 Ferricytochrome b5 + 4 H2O (R12403, EC 1.14.18.9). Catalysed by methylsterol monooxygenase: PAS_chr3_0053.
Step 11: 4alpha-Carboxy-5alpha-cholesta-8,24-dien-3beta-ol <=> Zymosterone. 4alpha-Carboxy-5alpha-cholesta-8,24-dien-3beta-ol + NADP+ <=> Zymosterone + NADPH + H+ + CO2 (R12404, EC 1.1.1.170). Catalysed by sterol-4alpha-carboxylate 3-dehydrogenase (decarboxylating): PAS_chr1-4_0604.
Step 12: Zymosterone <=> Zymosterol. Zymosterone + NADPH + H+ <=> Zymosterol + NADP+ (R12405, EC 1.1.1.270). Catalysed by 3-keto steroid reductase: PAS_chr2-1_0628.
Step 13: Zymosterol <=> Fecosterol. S-Adenosyl-L-methionine + Zymosterol <=> S-Adenosyl-L-homocysteine + Fecosterol (R04427, EC 2.1.1.41). Catalysed by sterol 24-C-methyltransferase: PAS_chr3_0371.
Step 14: Fecosterol <=> Episterol (R07497). Catalysed by C-8 sterol isomerase: PAS_chr4_0198.
Step 15: Episterol <=> 5-Dehydroepisterol. Episterol + 2 Ferrocytochrome b5 + Oxygen + 2 H+ <=> 5-Dehydroepisterol + 2 Ferricytochrome b5 + 2 H2O (R07491, EC 1.14.19.20). Catalysed by Delta7-sterol 5-desaturase: PAS_chr1-4_0367.
Step 16: 5-Dehydroepisterol <=> Ergosta-5,7,22,24(28)-tetraen-3beta-ol. 5-Dehydroepisterol + NADPH + H+ + Oxygen <=> Ergosta-5,7,22,24(28)-tetraen-3beta-ol + NADP+ + 2 H2O (R07506, EC 1.14.19.41). Catalysed by sterol 22-desaturase: PAS_chr3_0507.
Step 17: Ergosta-5,7,22,24(28)-tetraen-3beta-ol <=> Ergosterol. Ergosterol + NADP+ <=> Ergosta-5,7,22,24(28)-tetraen-3beta-ol + NADPH + H+ (R05641, EC 1.3.1.71). Catalysed by Delta24(24(1))-sterol reductase: PAS_chr4_0063.
Step 18: Ergosterol => Vitamin D2. Ergosterol + hn <=> Vitamin D2 (R03677). Non-enzymatic.

Reaction sequence 2:
Step 1: Pyruvate <=> (S)-2-Acetolactate. (S)-2-Acetolactate + CO2 <=> 2 Pyruvate (R00226, EC 2.2.1.6). Catalysed by acetolactate synthase I/II/III large subunit: PAS_chr4_0228; acetolactate synthase I/III small subunit: PAS_chr2-1_0864.
Step 2: (S)-2-Acetolactate <=> 3-Hydroxy-3-methyl-2-oxobutanoic acid (R05071, EC 1.1.1.86). Catalysed by ketol-acid reductoisomerase: PAS_chr1-1_0432.
Step 3: 3-Hydroxy-3-methyl-2-oxobutanoic acid <=> (R)-2,3-Dihydroxy-3-methylbutanoate. (R)-2,3-Dihydroxy-3-methylbutanoate + NADP+ <=> 3-Hydroxy-3-methyl-2-oxobutanoic acid + NADPH + H+ (R04440, EC 1.1.1.86). Catalysed by ketol-acid reductoisomerase: PAS_chr1-1_0432.
* Alternative to steps 2-3: (S)-2-Acetolactate => (R)-2,3-Dihydroxy-3-methylbutanoate. (R)-2,3-Dihydroxy-3-methylbutanoate + NADP+ <=> (S)-2-Acetolactate + NADPH + H+ (R04439, EC 1.1.1.86). Catalysed by ketol-acid reductoisomerase: PAS_chr1-1_0432.
Step 4: (R)-2,3-Dihydroxy-3-methylbutanoate <=> 3-Methyl-2-oxobutanoic acid. (R)-2,3-Dihydroxy-3-methylbutanoate <=> 3-Methyl-2-oxobutanoic acid + H2O (R04441, EC 4.2.1.9). Catalysed by dihydroxy-acid dehydratase: PAS_chr1-4_0458.
Step 5: 3-Methyl-2-oxobutanoic acid <=> L-Valine. L-Valine + 2-Oxoglutarate <=> 3-Methyl-2-oxobutanoic acid + L-Glutamate (R01214, EC 2.6.1.42). Catalysed by branched-chain amino acid aminotransferase: PAS_chr4_0248.
Step 6: New starting compound: 2-Oxobutanoate <=> (S)-2-Aceto-2-hydroxybutanoate. Pyruvate + 2-Oxobutanoate <=> (S)-2-Aceto-2-hydroxybutanoate + CO2 (R08648, EC 2.2.1.6). Catalysed by acetolactate synthase I/II/III large subunit: PAS_chr4_0228; acetolactate synthase I/III small subunit: PAS_chr2-1_0864.
Step 7: (S)-2-Aceto-2-hydroxybutanoate <=> (R)-3-Hydroxy-3-methyl-2-oxopentanoate (R05069, EC 1.1.1.86). Catalysed by ketol-acid reductoisomerase: PAS_chr1-1_0432.
Step 8: (R)-3-Hydroxy-3-methyl-2-oxopentanoate <=> (R)-2,3-Dihydroxy-3-methylpentanoate. (R)-2,3-Dihydroxy-3-methylpentanoate + NADP+ <=> (R)-3-Hydroxy-3-methyl-2-oxopentanoate + NADPH + H+ (R05068, EC 1.1.1.86). Catalysed by ketol-acid reductoisomerase: PAS_chr1-1_0432.
Step 9: (R)-2,3-Dihydroxy-3-methylpentanoate <=> (S)-3-Methyl-2-oxopentanoic acid. (R)-2,3-Dihydroxy-3-methylpentanoate <=> (S)-3-Methyl-2-oxopentanoic acid + H2O (R05070, EC 4.2.1.9). Catalysed by dihydroxy-acid dehydratase: PAS_chr1-4_0458.
Step 10: (S)-3-Methyl-2-oxopentanoic acid <=> L-Isoleucine. L-Isoleucine + 2-Oxoglutarate <=> (S)-3-Methyl-2-oxopentanoic acid + L-Glutamate (R02199, EC 2.6.1.42). Catalysed by branched-chain amino acid aminotransferase: PAS_chr4_0248.

Reaction sequence 3:
Step 1: 5-Phospho-alpha-D-ribose 1-diphosphate <=> 1-(5-Phospho-D-ribosyl)-ATP. 1-(5-Phospho-D-ribosyl)-ATP + Diphosphate <=> ATP + 5-Phospho-alpha-D-ribose 1-diphosphate (R01071, EC 2.4.2.17). Catalysed by ATP phosphoribosyltransferase: PAS_chr1-4_0234.
Step 2: 1-(5-Phospho-D-ribosyl)-ATP <=> Phosphoribosyl-AMP. 1-(5-Phospho-D-ribosyl)-ATP + H2O <=> Phosphoribosyl-AMP + Diphosphate (R04035, EC 3.6.1.31). Catalysed by phosphoribosyl-ATP pyrophosphohydrolase / phosphoribosyl-AMP cyclohydrolase / histidinol dehydrogenase: PAS_chr1-4_0160.
Step 3: Phosphoribosyl-AMP <=> 5-(5-Phospho-D-ribosylaminoformimino)-1-(5-phosphoribosyl)-imidazole-4-carboxamide. Phosphoribosyl-AMP + H2O <=> 5-(5-Phospho-D-ribosylaminoformimino)-1-(5-phosphoribosyl)-imidazole-4-carboxamide (R04037, EC 3.5.4.19). Catalysed by phosphoribosyl-ATP pyrophosphohydrolase / phosphoribosyl-AMP cyclohydrolase / histidinol dehydrogenase: PAS_chr1-4_0160.
Step 4: 5-(5-Phospho-D-ribosylaminoformimino)-1-(5-phosphoribosyl)-imidazole-4-carboxamide <=> N-(5'-Phospho-D-1'-ribulosylformimino)-5-amino-1-(5''-phospho-D-ribosyl)-4-imidazolecarboxamide (R04640, EC 5.3.1.16). Catalysed by phosphoribosylformimino-5-aminoimidazole carboxamide ribotide isomerase: PAS_chr4_0343.
Step 5: N-(5'-Phospho-D-1'-ribulosylformimino)-5-amino-1-(5''-phospho-D-ribosyl)-4-imidazolecarboxamide <=> D-erythro-1-(Imidazol-4-yl)glycerol 3-phosphate. N-(5'-Phospho-D-1'-ribulosylformimino)-5-amino-1-(5''-phospho-D-ribosyl)-4-imidazolecarboxamide + L-Glutamine <=> D-erythro-1-(Imidazol-4-yl)glycerol 3-phosphate + 1-(5'-Phosphoribosyl)-5-amino-4-imidazolecarboxamide + L-Glutamate (R04558, EC 4.3.2.10). Catalysed by imidazole glycerol-phosphate synthase: PAS_chr4_0703.
Step 6: D-erythro-1-(Imidazol-4-yl)glycerol 3-phosphate <=> 3-(Imidazol-4-yl)-2-oxopropyl phosphate. D-erythro-1-(Imidazol-4-yl)glycerol 3-phosphate <=> 3-(Imidazol-4-yl)-2-oxopropyl phosphate + H2O (R03457, EC 4.2.1.19). Catalysed by imidazoleglycerol-phosphate dehydratase: PAS_chr3_0788.
Step 7: 3-(Imidazol-4-yl)-2-oxopropyl phosphate <=> L-Histidinol phosphate. L-Histidinol phosphate + 2-Oxoglutarate <=> 3-(Imidazol-4-yl)-2-oxopropyl phosphate + L-Glutamate (R03243, EC 2.6.1.9). Catalysed by histidinol-phosphate aminotransferase: PAS_chr2-1_0684.
Step 8: L-Histidinol phosphate <=> L-Histidinol. L-Histidinol phosphate + H2O <=> L-Histidinol + Orthophosphate (R03013, EC 3.1.3.15). Catalysed by histidinol-phosphatase (PHP family): PAS_chr1-1_0397.
Step 9: L-Histidinol <=> L-Histidinal. L-Histidinol + NAD+ <=> L-Histidinal + NADH + H+ (R03012, EC 1.1.1.23). Catalysed by phosphoribosyl-ATP pyrophosphohydrolase / phosphoribosyl-AMP cyclohydrolase / histidinol dehydrogenase: PAS_chr1-4_0160.
Step 10: L-Histidinal <=> L-Histidine. L-Histidinal + H2O + NAD+ <=> L-Histidine + NADH + H+ (R01163, EC 1.1.1.23). Catalysed by phosphoribosyl-ATP pyrophosphohydrolase / phosphoribosyl-AMP cyclohydrolase / histidinol dehydrogenase: PAS_chr1-4_0160.

Reaction sequence 4:
Step 1: Glycine <=> 5-Aminolevulinate. Succinyl-CoA + Glycine <=> 5-Aminolevulinate + CoA + CO2 (R00830, EC 2.3.1.37). Catalysed by 5-aminolevulinate synthase: PAS_chr2-1_0716.
Step 2: 5-Aminolevulinate <=> Porphobilinogen. 2 5-Aminolevulinate <=> Porphobilinogen + 2 H2O (R00036, EC 4.2.1.24). Catalysed by porphobilinogen synthase: PAS_chr4_0418.
Step 3: Porphobilinogen <=> Hydroxymethylbilane. 4 Porphobilinogen + H2O <=> Hydroxymethylbilane + 4 Ammonia (R00084, EC 2.5.1.61). Catalysed by hydroxymethylbilane synthase: PAS_chr1-4_0303.
Step 4: Hydroxymethylbilane <=> Uroporphyrinogen III. Hydroxymethylbilane <=> Uroporphyrinogen III + H2O (R03165, EC 4.2.1.75). Catalysed by uroporphyrinogen-III synthase: PAS_chr2-1_0533.
Step 5: Uroporphyrinogen III <=> Coproporphyrinogen III. Uroporphyrinogen III <=> Coproporphyrinogen III + 4 CO2 (R03197, EC 4.1.1.37). Catalysed by uroporphyrinogen decarboxylase: PAS_chr3_0954.
Step 6: Coproporphyrinogen III <=> Protoporphyrinogen IX. Coproporphyrinogen III + Oxygen <=> Protoporphyrinogen IX + 2 CO2 + 2 H2O (R03220, EC 1.3.3.3). Catalysed by coproporphyrinogen III oxidase: PAS_chr3_0943.
Step 7: Protoporphyrinogen IX <=> Protoporphyrin. Protoporphyrinogen IX + 3 Oxygen <=> Protoporphyrin + 3 Hydrogen peroxide (R03222, EC 1.3.3.4). Catalysed by protoporphyrinogen/coproporphyrinogen III oxidase: PAS_chr4_0055.
Step 8: Protoporphyrin <=> Heme. Protoporphyrin + Fe2+ <=> Heme + 2 H+ (R00310, EC 4.98.1.1). Catalysed by protoporphyrin/coproporphyrin ferrochelatase: PAS_chr3_0264.

Reaction sequence 5:
Step 1: Phosphoenolpyruvate + D-Erythrose 4-phosphate <=> 2-Dehydro-3-deoxy-D-arabino-heptonate 7-phosphate. Phosphoenolpyruvate + D-Erythrose 4-phosphate + H2O <=> 2-Dehydro-3-deoxy-D-arabino-heptonate 7-phosphate + Orthophosphate (R01826, EC 2.5.1.54). Catalysed by 3-deoxy-7-phosphoheptulonate synthase: PAS_chr1-4_0218, PAS_chr2-1_0473, PAS_chr3_0936.
Step 2: 2-Dehydro-3-deoxy-D-arabino-heptonate 7-phosphate <=> 3-Dehydroquinate. 2-Dehydro-3-deoxy-D-arabino-heptonate 7-phosphate <=> 3-Dehydroquinate + Orthophosphate (R03083, EC 4.2.3.4). Catalysed by pentafunctional AROM polypeptide: PAS_chr3_0506.
Step 3: 3-Dehydroquinate <=> 3-Dehydroshikimate. 3-Dehydroquinate <=> 3-Dehydroshikimate + H2O (R03084, EC 4.2.1.10). Catalysed by pentafunctional AROM polypeptide: PAS_chr3_0506.
Step 4: 3-Dehydroshikimate <=> Shikimate. Shikimate + NADP+ <=> 3-Dehydroshikimate + NADPH + H+ (R02413, EC 1.1.1.25). Catalysed by pentafunctional AROM polypeptide: PAS_chr3_0506.
Step 5: Shikimate <=> Shikimate 3-phosphate. ATP + Shikimate <=> ADP + Shikimate 3-phosphate (R02412, EC 2.7.1.71). Catalysed by pentafunctional AROM polypeptide: PAS_chr3_0506.
Step 6: Shikimate 3-phosphate <=> 5-O-(1-Carboxyvinyl)-3-phosphoshikimate. Phosphoenolpyruvate + Shikimate 3-phosphate <=> Orthophosphate + 5-O-(1-Carboxyvinyl)-3-phosphoshikimate (R03460, EC 2.5.1.19). Catalysed by pentafunctional AROM polypeptide: PAS_chr3_0506.
Step 7: 5-O-(1-Carboxyvinyl)-3-phosphoshikimate <=> Chorismate. 5-O-(1-Carboxyvinyl)-3-phosphoshikimate <=> Chorismate + Orthophosphate (R01714, EC 4.2.3.5). Catalysed by chorismate synthase: PAS_chr2-1_0637.

Reaction sequence 6:
Step 1: Acetyl-CoA <=> Acetoacetyl-CoA. 2 Acetyl-CoA <=> CoA + Acetoacetyl-CoA (R00238, EC 2.3.1.16, 2.3.1.9). Catalysed by acetyl-CoA C-acetyltransferase: PAS_chr1-4_0304; acetyl-CoA acyltransferase 1: PAS_chr2-2_0267.
Step 2: Acetoacetyl-CoA + Acetyl-CoA <=> (S)-3-Hydroxy-3-methylglutaryl-CoA. (S)-3-Hydroxy-3-methylglutaryl-CoA + CoA <=> Acetyl-CoA + H2O + Acetoacetyl-CoA (R01978, EC 2.3.3.10). Catalysed by hydroxymethylglutaryl-CoA synthase: PAS_chr2-1_0191.
Step 3: (S)-3-Hydroxy-3-methylglutaryl-CoA <=> (R)-Mevalonate. (R)-Mevalonate + CoA + 2 NADP+ <=> (S)-3-Hydroxy-3-methylglutaryl-CoA + 2 NADPH + 2 H+ (R02082, EC 1.1.1.34). Catalysed by hydroxymethylglutaryl-CoA reductase (NADPH): PAS_chr2-2_0230.
Step 4: (R)-Mevalonate <=> (R)-5-Phosphomevalonate. ATP + (R)-Mevalonate <=> ADP + (R)-5-Phosphomevalonate (R02245, EC 2.7.1.36). Catalysed by mevalonate kinase: PAS_chr1-3_0187.
Step 5: (R)-5-Phosphomevalonate <=> (R)-5-Diphosphomevalonate. ATP + (R)-5-Phosphomevalonate <=> ADP + (R)-5-Diphosphomevalonate (R03245, EC 2.7.4.2). Catalysed by phosphomevalonate kinase: PAS_chr2-2_0318.
Step 6: (R)-5-Diphosphomevalonate <=> Isopentenyl diphosphate. ATP + (R)-5-Diphosphomevalonate <=> ADP + Orthophosphate + Isopentenyl diphosphate + CO2 (R01121, EC 4.1.1.33). Catalysed by diphosphomevalonate decarboxylase: PAS_chr1-4_0003.
Step 7: Isopentenyl diphosphate <=> Dimethylallyl diphosphate (R01123, EC 5.3.3.2). Catalysed by isopentenyl-diphosphate Delta-isomerase: PAS_chr1-4_0429.

Reaction sequence 7:
Step 1: Chorismate <=> Anthranilate. Chorismate + Ammonia <=> Anthranilate + Pyruvate + H2O (R00985, EC 4.1.3.27). Catalysed by anthranilate synthase / indole-3-glycerol phosphate synthase: PAS_chr3_0962; anthranilate synthase component I: PAS_chr2-1_0158. Alternatively: Chorismate + L-Glutamine <=> Anthranilate + Pyruvate + L-Glutamate (R00986, EC 4.1.3.27). Catalysed by anthranilate synthase / indole-3-glycerol phosphate synthase: PAS_chr3_0962; anthranilate synthase component I: PAS_chr2-1_0158.
Step 2: Anthranilate <=> N-(5-Phospho-D-ribosyl)anthranilate. N-(5-Phospho-D-ribosyl)anthranilate + Diphosphate <=> Anthranilate + 5-Phospho-alpha-D-ribose 1-diphosphate (R01073, EC 2.4.2.18). Catalysed by anthranilate phosphoribosyltransferase: PAS_chr4_0294.
Step 3: N-(5-Phospho-D-ribosyl)anthranilate <=> 1-(2-Carboxyphenylamino)-1-deoxy-D-ribulose 5-phosphate (R03509, EC 5.3.1.24). Catalysed by phosphoribosylanthranilate isomerase: PAS_chr1-3_0029.
Step 4: 1-(2-Carboxyphenylamino)-1-deoxy-D-ribulose 5-phosphate <=> Indoleglycerol phosphate. 1-(2-Carboxyphenylamino)-1-deoxy-D-ribulose 5-phosphate <=> Indoleglycerol phosphate + CO2 + H2O (R03508, EC 4.1.1.48). Catalysed by anthranilate synthase / indole-3-glycerol phosphate synthase: PAS_chr3_0962.
Step 5: Indoleglycerol phosphate <=> L-Tryptophan. L-Serine + Indoleglycerol phosphate <=> L-Tryptophan + D-Glyceraldehyde 3-phosphate + H2O (R02722, EC 4.2.1.20). Catalysed by tryptophan synthase: PAS_chr2-1_0679; tryptophan synthase beta chain: PAS_chr3_0634.

Reaction sequence 8:
Step 1: Acetyl-CoA + Oxaloacetate <=> Citrate. Citrate + CoA <=> Acetyl-CoA + H2O + Oxaloacetate (R00351, EC 2.3.3.1). Catalysed by citrate synthase: PAS_chr1-1_0475.
Step 2: Citrate <=> cis-Aconitate. Citrate <=> cis-Aconitate + H2O (R01325, EC 4.2.1.3). Catalysed by aconitate hydratase: PAS_chr1-3_0104.
Step 3: cis-Aconitate <=> Isocitrate. Isocitrate <=> cis-Aconitate + H2O (R01900, EC 4.2.1.3). Catalysed by aconitate hydratase: PAS_chr1-3_0104.
Step 4: Isocitrate <=> Glyoxylate. Isocitrate <=> Succinate + Glyoxylate (R00479, EC 4.1.3.1). Catalysed by isocitrate/methylisocitrate lyase: PAS_chr1-4_0338.
Step 5: Acetyl-CoA + Glyoxylate <=> (S)-Malate. (S)-Malate + CoA <=> Acetyl-CoA + H2O + Glyoxylate (R00472, EC 2.3.3.9). Catalysed by malate synthase: PAS_chr1-4_0459, PAS_chr4_0191.
Step 6: (S)-Malate <=> Oxaloacetate. (S)-Malate + NAD+ <=> Oxaloacetate + NADH + H+ (R00342, EC 1.1.1.37). Catalysed by malate dehydrogenase: PAS_chr2-1_0238, PAS_chr4_0815.

Reaction sequence 9:
Step 1: L-Aspartate <=> 4-Phospho-L-aspartate. ATP + L-Aspartate <=> ADP + 4-Phospho-L-aspartate (R00480, EC 2.7.2.4). Catalysed by aspartate kinase: PAS_chr4_0150.
Step 2: 4-Phospho-L-aspartate <=> L-Aspartate 4-semialdehyde. L-Aspartate 4-semialdehyde + Orthophosphate + NADP+ <=> 4-Phospho-L-aspartate + NADPH + H+ (R02291, EC 1.2.1.11). Catalysed by aspartate-semialdehyde dehydrogenase: PAS_chr3_0471.
Step 3: L-Aspartate 4-semialdehyde <=> L-Homoserine. L-Homoserine + NAD+ <=> L-Aspartate 4-semialdehyde + NADH + H+ (R01773, EC 1.1.1.3). Catalysed by homoserine dehydrogenase: PAS_chr1-4_0049. Alternatively: L-Homoserine + NADP+ <=> L-Aspartate 4-semialdehyde + NADPH + H+ (R01775, EC 1.1.1.3). Catalysed by homoserine dehydrogenase: PAS_chr1-4_0049.
Step 4: L-Homoserine <=> O-Phospho-L-homoserine. ATP + L-Homoserine <=> ADP + O-Phospho-L-homoserine (R01771, EC 2.7.1.39). Catalysed by homoserine kinase: PAS_chr3_0899.
Step 5: O-Phospho-L-homoserine <=> L-Threonine. O-Phospho-L-homoserine + H2O <=> L-Threonine + Orthophosphate (R01466, EC 4.2.3.1). Catalysed by threonine synthase: PAS_chr2-1_0269.

Reaction sequence 10:
Step 1: 3-Methyl-2-oxobutanoic acid + Acetyl-CoA <=> alpha-Isopropylmalate. alpha-Isopropylmalate + CoA <=> Acetyl-CoA + 3-Methyl-2-oxobutanoic acid + H2O (R01213, EC 2.3.3.13). Catalysed by 2-isopropylmalate synthase: PAS_chr2-1_0415.
Step 2: alpha-Isopropylmalate <=> (2R,3S)-3-Isopropylmalate. alpha-Isopropylmalate <=> 2-Isopropylmaleate + H2O (R03968, EC 4.2.1.33). Catalysed by 3-isopropylmalate dehydratase: PAS_chr2-1_0368. Then: (2R,3S)-3-Isopropylmalate <=> 2-Isopropylmaleate + H2O (R04001, EC 4.2.1.33). Catalysed by 3-isopropylmalate dehydratase: PAS_chr2-1_0368.
Step 3: (2R,3S)-3-Isopropylmalate => 4-Methyl-2-oxopentanoate. (2R,3S)-3-Isopropylmalate + NAD+ <=> (2S)-2-Isopropyl-3-oxosuccinate + NADH + H+ (R04426, EC 1.1.1.85). Catalysed by 3-isopropylmalate dehydrogenase: PAS_chr3_0039. Then: 4-Methyl-2-oxopentanoate + CO2 <=> (2S)-2-Isopropyl-3-oxosuccinate (R01652). Non-enzymatic.

Reaction sequence 11:
Step 1: Chorismate <=> Prephenate (R01715, EC 5.4.99.5). Catalysed by chorismate mutase: PAS_chr4_0050.
Step 2: Prephenate <=> Phenylpyruvate. Prephenate <=> Phenylpyruvate + H2O + CO2 (R01373, EC 4.2.1.51). Catalysed by prephenate dehydratase: PAS_chr4_0437.
Step 3: Phenylpyruvate <=> L-Phenylalanine. L-Phenylalanine + 2-Oxoglutarate <=> Phenylpyruvate + L-Glutamate (R00694, EC 2.6.1.1, 2.6.1.5, 2.6.1.57, 2.6.1.9). Catalysed by histidinol-phosphate aminotransferase: PAS_chr2-1_0684; aromatic amino acid aminotransferase I / 2-aminoadipate transaminase: PAS_chr1-4_0608; aromatic amino acid aminotransferase II: PAS_chr1-3_0154, PAS_chr4_0147; aspartate aminotransferase, cytoplasmic: PAS_chr4_0974; aspartate aminotransferase, mitochondrial: Cytosolic aspartate aminotransferase (PAS_chr1-1_0200).

Reaction sequence 12:
Step 1: Dimethylallyl diphosphate + Isopentenyl diphosphate <=> Geranyl diphosphate. Dimethylallyl diphosphate + Isopentenyl diphosphate <=> Diphosphate + Geranyl diphosphate (R01658, EC 2.5.1.1). Catalysed by farnesyl diphosphate synthase: PAS_chr1-4_0314; geranylgeranyl diphosphate synthase, type III: PAS_chr3_1007.
Step 2: Geranyl diphosphate + Isopentenyl diphosphate <=> trans,trans-Farnesyl diphosphate. Geranyl diphosphate + Isopentenyl diphosphate <=> Diphosphate + trans,trans-Farnesyl diphosphate (R02003, EC 2.5.1.10). Catalysed by farnesyl diphosphate synthase: PAS_chr1-4_0314; geranylgeranyl diphosphate synthase, type III: PAS_chr3_1007.
Step 3: trans,trans-Farnesyl diphosphate + Isopentenyl diphosphate <=> Geranylgeranyl diphosphate. trans,trans-Farnesyl diphosphate + Isopentenyl diphosphate <=> Diphosphate + Geranylgeranyl diphosphate (R02061, EC 2.5.1.29). Catalysed by geranylgeranyl diphosphate synthase, type III: PAS_chr3_1007.

Reaction sequence 13 (genes listed for only part of it):
Step 1: D-Ribulose 1,5-bisphosphate <=> 2-Phosphoglycolate + 3-Phospho-D-glycerate. Reaction R03140. No gene is listed for this step.
Step 2: 2-Phosphoglycolate <=> Glycolate. Reaction R01334. No gene is listed for this step.
Step 3: Glycolate + Oxygen <=> Glyoxylate + Hydrogen peroxide. Reaction R00475. No gene is listed for this step.
Step 4: Hydrogen peroxide <=> Oxygen. 2 Hydrogen peroxide <=> Oxygen + 2 H2O (R00009, EC 1.11.1.6). Catalysed by catalase: PAS_chr2-2_0131.
Step 5: From the product of step 3: Glyoxylate + L-Glutamate <=> 2-Oxoglutarate + Glycine. Glycine + 2-Oxoglutarate <=> Glyoxylate + L-Glutamate (R00372, EC 2.6.1.44). Catalysed by alanine-glyoxylate transaminase / serine-glyoxylate transaminase / serine-pyruvate transaminase: PAS_chr4_0416.
* Alternative to step 5: Glyoxylate => Glycine. L-Alanine + Glyoxylate <=> Pyruvate + Glycine (R00369, EC 2.6.1.44). Catalysed by alanine-glyoxylate transaminase / serine-glyoxylate transaminase / serine-pyruvate transaminase: PAS_chr4_0416.
Step 6: Glycine <=> L-Serine. 5,10-Methylenetetrahydrofolate + Glycine + H2O <=> Tetrahydrofolate + L-Serine (R00945, EC 2.1.2.1). Catalysed by glycine hydroxymethyltransferase: PAS_chr4_0415, PAS_chr4_0587.
Step 7: L-Serine + Glyoxylate <=> Hydroxypyruvate + Glycine (R00588, EC 2.6.1.45). Catalysed by alanine-glyoxylate transaminase / serine-glyoxylate transaminase / serine-pyruvate transaminase: PAS_chr4_0416.
Step 8: Hydroxypyruvate <=> D-Glycerate. D-Glycerate + NAD+ <=> Hydroxypyruvate + NADH + H+ (R01388, EC 1.1.1.26). Catalysed by glyoxylate reductase: PAS_chr4_0593.
Step 9: D-Glycerate <=> 3-Phospho-D-glycerate. ATP + D-Glycerate <=> ADP + 3-Phospho-D-glycerate (R01514, EC 2.7.1.31). Catalysed by D-glycerate 3-kinase: PAS_chr4_0938.
Step 10: From the product of step 7: Glycine <=> Ammonia. Glycine + Tetrahydrofolate + NAD+ <=> 5,10-Methylenetetrahydrofolate + Ammonia + CO2 + NADH + H+ (R01221, EC 1.4.1.27). Catalysed by glycine cleavage system P protein (glycine dehydrogenase): PAS_FragB_0053; dihydrolipoyl dehydrogenase: PAS_chr2-2_0048; glycine cleavage system T protein (aminomethyltransferase): PAS_chr2-2_0492; glycine cleavage system H protein: PAS_FragB_0009.

Reaction sequence 14 (genes listed for only part of it):
Step 1: GTP <=> 2,5-Diamino-6-(5-phospho-D-ribosylamino)pyrimidin-4(3H)-one. GTP + 4 H2O <=> Formate + 2,5-Diamino-6-(5-phospho-D-ribosylamino)pyrimidin-4(3H)-one + 2 Orthophosphate (R00425, EC 3.5.4.25). Catalysed by GTP cyclohydrolase II: PAS_chr2-1_0736.
Step 2: 2,5-Diamino-6-(5-phospho-D-ribosylamino)pyrimidin-4(3H)-one <=> 5-Amino-6-(5'-phosphoribosylamino)uracil. Reaction R03459. No gene is listed for this step.
Step 3: 5-Amino-6-(5'-phosphoribosylamino)uracil <=> 5-Amino-6-(5'-phospho-D-ribitylamino)uracil. Reaction R03458. No gene is listed for this step.
Step 4: 5-Amino-6-(5'-phospho-D-ribitylamino)uracil <=> 5-Amino-6-(1-D-ribitylamino)uracil. Reaction R07280. No gene is listed for this step.
Step 5: New starting compound: D-Ribulose 5-phosphate <=> L-3,4-Dihydroxybutan-2-one 4-phosphate. D-Ribulose 5-phosphate <=> L-3,4-Dihydroxybutan-2-one 4-phosphate + Formate (R07281, EC 4.1.99.12). Catalysed by 3,4-dihydroxy 2-butanone 4-phosphate synthase: PAS_chr3_0167.
Step 6: 5-Amino-6-(1-D-ribitylamino)uracil + L-3,4-Dihydroxybutan-2-one 4-phosphate <=> 6,7-Dimethyl-8-(D-ribityl)lumazine. 5-Amino-6-(1-D-ribitylamino)uracil + L-3,4-Dihydroxybutan-2-one 4-phosphate <=> 6,7-Dimethyl-8-(D-ribityl)lumazine + 2 H2O + Orthophosphate (R04457, EC 2.5.1.78). Catalysed by 6,7-dimethyl-8-ribityllumazine synthase: PAS_chr3_1037.
Step 7: 6,7-Dimethyl-8-(D-ribityl)lumazine <=> Riboflavin. 2 6,7-Dimethyl-8-(D-ribityl)lumazine <=> Riboflavin + 5-Amino-6-(1-D-ribitylamino)uracil (R00066, EC 2.5.1.9). Catalysed by riboflavin synthase: PAS_chr4_0081.
Step 8: Riboflavin <=> FMN. ATP + Riboflavin <=> ADP + FMN (R00549, EC 2.7.1.26). Catalysed by riboflavin kinase: PAS_chr4_0996.
Step 9: FMN <=> FAD. ATP + FMN <=> Diphosphate + FAD (R00161, EC 2.7.7.2). Catalysed by FAD synthetase: PAS_chr1-3_0240.

Reaction sequence 15 (genes listed for only part of it):
Step 1: L-Glutamyl-tRNA(Glu) <=> (S)-4-Amino-5-oxopentanoate. Reaction R04109. No gene is listed for this step.
Step 2: (S)-4-Amino-5-oxopentanoate <=> 5-Aminolevulinate. Reaction R02272. No gene is listed for this step.
Step 3: 5-Aminolevulinate <=> Porphobilinogen. Reaction R00036 (PAS_chr4_0418), as in step 2 of reaction sequence 4.
Step 4: Porphobilinogen <=> Hydroxymethylbilane. Reaction R00084 (PAS_chr1-4_0303), as in step 3 of reaction sequence 4.
Step 5: Hydroxymethylbilane <=> Uroporphyrinogen III. Reaction R03165 (PAS_chr2-1_0533), as in step 4 of reaction sequence 4.
Step 6: Uroporphyrinogen III <=> Precorrin 2. 2 S-Adenosyl-L-methionine + Uroporphyrinogen III <=> 2 S-Adenosyl-L-homocysteine + Precorrin 2 (R03194, EC 2.1.1.107). Catalysed by uroporphyrin-III C-methyltransferase: PAS_chr1-3_0078.
Step 7: Precorrin 2 <=> Sirohydrochlorin. Precorrin 2 + NAD+ <=> Sirohydrochlorin + NADH + H+ (R03947, EC 1.3.1.76). Catalysed by precorrin-2 dehydrogenase / sirohydrochlorin ferrochelatase: PAS_chr1-4_0222.
Step 8: Sirohydrochlorin <=> Siroheme. Siroheme + 2 H+ <=> Fe2+ + Sirohydrochlorin (R02864, EC 4.99.1.4). Catalysed by precorrin-2 dehydrogenase / sirohydrochlorin ferrochelatase: PAS_chr1-4_0222.

Reaction sequence 16:
Step 1: L-Valine <=> 3-Methyl-2-oxobutanoic acid. Reaction R01214 (PAS_chr4_0248), as in step 5 of reaction sequence 2.
Step 2: 3-Methyl-2-oxobutanoic acid <=> 2-Dehydropantoate. 5,10-Methylenetetrahydrofolate + 3-Methyl-2-oxobutanoic acid + H2O <=> Tetrahydrofolate + 2-Dehydropantoate (R01226, EC 2.1.2.11). Catalysed by 3-methyl-2-oxobutanoate hydroxymethyltransferase: PAS_chr3_1012.

This pathway is Biosynthesis of secondary metabolites - Komagataella phaffii.
KEGG pathway ppa01110
Class: Pathway map
